A KEGG organism pathway
Organism: Brucella ceti TE10759-12 (Prokaryotes > Bacteria > Alphaproteobacteria > Brucella)
Projected from a reference pathway through KEGG orthologs, so not all of it need apply to this organism.
Only part of this genome's gene assignments is listed here.

[Reaction sequence 1]
(1) D-Fructose 6-phosphate => D-Glucosamine 6-phosphate. L-Glutamine + D-Fructose 6-phosphate <=> L-Glutamate + D-Glucosamine 6-phosphate (R00768, EC 2.6.1.16). Catalysed by glutamine---fructose-6-phosphate transaminase (isomerizing): V910_200380, V910_200671.
(2) D-Glucosamine 6-phosphate <=> alpha-D-Glucosamine 1-phosphate. alpha-D-Glucosamine 1-phosphate <=> D-Glucosamine 6-phosphate (R02060, EC 5.4.2.10). Catalysed by phosphoglucosamine mutase: glmM (V910_100336).
(3) alpha-D-Glucosamine 1-phosphate => N-Acetyl-alpha-D-glucosamine 1-phosphate. Acetyl-CoA + alpha-D-Glucosamine 1-phosphate <=> CoA + N-Acetyl-alpha-D-glucosamine 1-phosphate (R05332, EC 2.3.1.157). Catalysed by bifunctional UDP-N-acetylglucosamine pyrophosphorylase / glucosamine-1-phosphate N-acetyltransferase: glmU (V910_200670).
(4) N-Acetyl-alpha-D-glucosamine 1-phosphate => UDP-N-acetyl-alpha-D-glucosamine. UTP + N-Acetyl-alpha-D-glucosamine 1-phosphate <=> Diphosphate + UDP-N-acetyl-alpha-D-glucosamine (R00416, EC 2.7.7.23). Catalysed by bifunctional UDP-N-acetylglucosamine pyrophosphorylase / glucosamine-1-phosphate N-acetyltransferase: glmU.
(5) UDP-N-acetyl-alpha-D-glucosamine => UDP-N-acetyl-3-(1-carboxyvinyl)-D-glucosamine. Phosphoenolpyruvate + UDP-N-acetyl-alpha-D-glucosamine <=> UDP-N-acetyl-3-(1-carboxyvinyl)-D-glucosamine + Orthophosphate (R00660, EC 2.5.1.7). Catalysed by UDP-N-acetylglucosamine 1-carboxyvinyltransferase: V910_101690.
(6) UDP-N-acetyl-3-(1-carboxyvinyl)-D-glucosamine => UDP-N-acetylmuramate. UDP-N-acetylmuramate + NAD+ <=> UDP-N-acetyl-3-(1-carboxyvinyl)-D-glucosamine + NADH + H+ (R03191, EC 1.3.1.98). Catalysed by UDP-N-acetylmuramate dehydrogenase: V910_100572. Alternatively: UDP-N-acetylmuramate + NADP+ <=> UDP-N-acetyl-3-(1-carboxyvinyl)-D-glucosamine + NADPH + H+ (R03192, EC 1.3.1.98). Catalysed by UDP-N-acetylmuramate dehydrogenase: V910_100572.

[Reaction sequence 2]
(1) alpha-D-Glucose => alpha-D-Glucose 6-phosphate. ATP + alpha-D-Glucose <=> ADP + alpha-D-Glucose 6-phosphate (R01786, EC 2.7.1.2). Catalysed by glucokinase: glk (V910_200245).
(2) alpha-D-Glucose 6-phosphate <=> D-Glucose 1-phosphate. D-Glucose 1-phosphate <=> alpha-D-Glucose 6-phosphate (R00959, EC 5.4.2.2). Catalysed by phosphoglucomutase: V910_101909.
(3) D-Glucose 1-phosphate <=> UDP-glucose. UTP + D-Glucose 1-phosphate <=> Diphosphate + UDP-glucose (R00289, EC 2.7.7.9). Catalysed by UTP--glucose-1-phosphate uridylyltransferase: V910_200023.

[Reaction sequence 3]
(1) D-Fructose 6-phosphate <=> D-Mannose 6-phosphate. D-Mannose 6-phosphate <=> D-Fructose 6-phosphate (R00772, EC 5.3.1.8). Catalysed by mannose-1-phosphate guanylyltransferase / mannose-6-phosphate isomerase: V910_200874; mannose-6-phosphate isomerase: V910_101424.
(2) D-Mannose 6-phosphate <=> D-Mannose 1-phosphate (R01818, EC 5.4.2.8). Catalysed by phosphomannomutase: V910_101426, V910_200873.
(3) D-Mannose 1-phosphate <=> GDP-mannose. GTP + D-Mannose 1-phosphate <=> Diphosphate + GDP-mannose (R00885, EC 2.7.7.13). Catalysed by mannose-1-phosphate guanylyltransferase: V910_101425; mannose-1-phosphate guanylyltransferase / mannose-6-phosphate isomerase: V910_200874.
(4) GDP-mannose => GDP-4-dehydro-6-deoxy-D-mannose. GDP-mannose <=> GDP-4-dehydro-6-deoxy-D-mannose + H2O (R00888, EC 4.2.1.47). Catalysed by GDPmannose 4,6-dehydratase: V910_101438, gmd (V910_200819).
(5) GDP-4-dehydro-6-deoxy-D-mannose => GDP-4-amino-4,6-dideoxy-alpha-D-mannose. GDP-4-amino-4,6-dideoxy-alpha-D-mannose + 2-Oxoglutarate <=> GDP-4-dehydro-6-deoxy-D-mannose + L-Glutamate (R10460, EC 2.6.1.102). Catalysed by perosamine synthetase: V910_101439.

[Reaction sequence 4 (genes listed for only part of it)]
(1) 1,6-Anhydro-N-acetyl-beta-muramate => N-Acetylmuramic acid 6-phosphate. ATP + 1,6-Anhydro-N-acetyl-beta-muramate + H2O <=> ADP + N-Acetylmuramic acid 6-phosphate (R12755, EC 2.7.1.170). Catalysed by anhydro-N-acetylmuramic acid kinase: V910_101059.
(2) N-Acetylmuramic acid 6-phosphate => N-Acetylmuramate. Reaction R11785.
(3) N-Acetylmuramate => N-Acetylmuramic acid alpha-1-phosphate. N-Acetylmuramate + ATP <=> N-Acetylmuramic acid alpha-1-phosphate + ADP (R11024, EC 2.7.1.221). Catalysed by N-acetylmuramate 1-kinase: V910_102044.
(4) N-Acetylmuramic acid alpha-1-phosphate => UDP-N-acetylmuramate. N-Acetylmuramic acid alpha-1-phosphate + UTP <=> UDP-N-acetylmuramate + Diphosphate (R11025, EC 2.7.7.99). Catalysed by N-acetyl-alpha-D-muramate 1-phosphate uridylyltransferase: V910_102043.

[Reaction sequence 5 (genes listed for only part of it)]
(1) UDP-glucose => UDP-glucuronate. UDP-glucose + H2O + 2 NAD+ <=> UDP-glucuronate + 2 NADH + 2 H+ (R00286, EC 1.1.1.22). Catalysed by UDPglucose 6-dehydrogenase: V910_200708.
(2) UDP-glucuronate => UDP-D-xylose. Reaction R01384.
(3) UDP-D-xylose <=> UDP-L-arabinose. UDP-L-arabinose <=> UDP-D-xylose (R01473, EC 5.1.3.5). Catalysed by UDP-arabinose 4-epimerase: V910_200711.

[Further reactions]
* UDP-glucose <=> UDP-alpha-D-galactose (R00291, EC 5.1.3.2). Catalysed by UDP-glucose 4-epimerase: V910_100925.
* N-Acetyl-D-mannosamine => N-Acetyl-D-mannosamine 6-phosphate. ATP + N-Acetyl-D-mannosamine <=> ADP + N-Acetyl-D-mannosamine 6-phosphate (R02705, EC 2.7.1.60). Catalysed by N-acetylmannosamine-6-phosphate 2-epimerase / N-acetylmannosamine kinase: V910_200828.
* N-Acetyl-D-mannosamine 6-phosphate <=> N-Acetyl-D-glucosamine 6-phosphate. N-Acetyl-D-glucosamine 6-phosphate <=> N-Acetyl-D-mannosamine 6-phosphate (R02087, EC 5.1.3.9). Catalysed by N-acetylmannosamine-6-phosphate 2-epimerase / N-acetylmannosamine kinase: V910_200828.
* N-Acetyl-D-glucosamine 6-phosphate => D-Glucosamine 6-phosphate. N-Acetyl-D-glucosamine 6-phosphate + H2O <=> D-Glucosamine 6-phosphate + Acetate (R02059, EC 3.5.1.25). Catalysed by N-acetylglucosamine-6-phosphate deacetylase: nagA (V910_200381).
* N-Acetyl-D-glucosamine => N-Acetyl-alpha-D-glucosamine 1-phosphate. N-Acetyl-D-glucosamine + ATP <=> N-Acetyl-alpha-D-glucosamine 1-phosphate + ADP (R08968, EC 2.7.1.162, 2.7.1.-). Catalysed by N-acetylmuramate 1-kinase: V910_102044.
* D-Glucosamine => D-Glucosamine 6-phosphate. ATP + D-Glucosamine <=> ADP + D-Glucosamine 6-phosphate (R01961, EC 2.7.1.8). Catalysed by glucosamine kinase: V910_200178, V910_200734.
* Chitobiose => N-Acetyl-D-glucosamine. Chitobiose + H2O <=> 2 N-Acetyl-D-glucosamine (R00022, EC 3.2.1.52). Catalysed by beta-N-acetylhexosaminidase: V910_101102.
* alpha-D-Glucose 6-phosphate <=> beta-D-Fructose 6-phosphate (R02740, EC 5.3.1.9). Catalysed by glucose-6-phosphate isomerase: V910_101659.
* alpha-D-Glucose 6-phosphate <=> D-Fructose 6-phosphate (R13199, EC 5.3.1.9). Catalysed by glucose-6-phosphate isomerase: V910_101659.
* D-Glucose 1-phosphate <=> CDP-glucose. CTP + D-Glucose 1-phosphate <=> Diphosphate + CDP-glucose (R00956, EC 2.7.7.33). Catalysed by glucose-1-phosphate cytidylyltransferase: V910_200799.
* D-Mannose => D-Mannose 6-phosphate. Protein N(pi)-phospho-L-histidine + D-Mannose <=> Protein histidine + D-Mannose 6-phosphate (R02630, EC 2.7.1.191). Catalysed by mannose PTS system EIIA component: V910_102048.
* D-Fructose => D-Fructose 6-phosphate. ATP + D-Fructose <=> ADP + D-Fructose 6-phosphate (R00760, EC 2.7.1.4). Catalysed by fructokinase: V910_101856.

This pathway is Amino sugar and nucleotide sugar metabolism - Brucella ceti TE10759-12.
KEGG pathway bcet00520
Class: Metabolism > Glycan biosynthesis and metabolism

[Modules complete in this genome]
* UDP-Glc biosynthesis, Glc => UDP-Glc (M00549)
* UDP-GlcNAc biosynthesis, prokaryotes, Fru-6P => UDP-GlcNAc (M00909)
* UDP-MurNAc biosynthesis, Fru-6P => UDP-MurNAc (M00995)
* GDP-D-Rha4N biosynthesis, Fru-6P => GDP-D-Rha4N (M01006)
* GDP-Man biosynthesis, Fru-6P => GDP-Man (M01000)
